JX_bin_27_pep (JianfengLiu1/Biohydrogen_GEMs_iMeta): Purine metabolism
Organism: an organism or community that the file does not name
7 reactions and 5 genes.
The model file names no subsystems; reactions are grouped by the subsystem or pathway that their identifiers have in BiGG, VMH, KEGG or MetaCyc, so a group may be only a fragment of its pathway.

1. DGTP:pyruvate 2-O-phosphotransferase, cytosol (AGPOP), EC 2.7.1.40
   DGDP + H+ + Phosphoenolpyruvate => DGTP + Pyruvate  (cytosol)
   Genes: JX_bin_27_GM000472
   Rhea 30791, 30792; KEGG R01858; MetaNetX MNXR95613

2. ANTDR
   ATP + Reduced FMN => DATP + FMN C17H19N4O9P + H2O  (cytosol)
   Genes: JX_bin_27_GM000641

3. AP3S
   ADP + ATP + 4 H+ => P1,P3-Bis(5-adenosyl) triphosphate + Diphosphate  (cytosol)
   Genes: JX_bin_27_GM000731

4. TPHAP
   H2O + P1,P3-Bis(5-adenosyl) triphosphate => ADP + AMP + 5 H+  (cytosol)

5. Nucleoside diphosphate kinase  ATPIDP (NDPK9), EC 2.7.4.6
   ATP + IDP <=> ADP + ITP  (cytosol)
   Genes: JX_bin_27_GM000408 or JX_bin_27_GM000960
   Rhea 30347, 30348; KEGG R00722; MetaNetX MNXR101941

6. RNTR2_2
   Reduced FMN + GTP => DGTP + FMN C17H19N4O9P + H2O  (cytosol)
   Genes: JX_bin_27_GM000641

7. DATP:pyruvate O2-phosphotransferase Purine metabolism EC:2.7.1.40 (r0280)
   DADP + H+ + Phosphoenolpyruvate => DATP + Pyruvate  (cytosol)
   Genes: JX_bin_27_GM000472
   Rhea 30727, 30728; KEGG R01138; MetaNetX MNXR97145

Genes: JX_bin_27_GM000472, JX_bin_27_GM000641, JX_bin_27_GM000731, JX_bin_27_GM000408, JX_bin_27_GM000960